A KEGG organism pathway
Organism: Serratia sp. NGAS9 (Prokaryotes > Bacteria > Enterobacteria > Serratia)
Projected from a reference pathway through KEGG orthologs, so not all of it need apply to this organism.
Only part of this genome's gene assignments is listed here.

Reaction sequence 1 (genes listed for only part of it)
1) 5-Phospho-alpha-D-ribose 1-diphosphate <=> 1-(5-Phospho-D-ribosyl)-ATP. 1-(5-Phospho-D-ribosyl)-ATP + Diphosphate <=> ATP + 5-Phospho-alpha-D-ribose 1-diphosphate (R01071, EC 2.4.2.17). Catalysed by ATP phosphoribosyltransferase: hisG (GUC32_07655).
2) 1-(5-Phospho-D-ribosyl)-ATP => Phosphoribosyl-AMP. Reaction R04035.
3) Phosphoribosyl-AMP => 5-(5-Phospho-D-ribosylaminoformimino)-1-(5-phosphoribosyl)-imidazole-4-carboxamide. Reaction R04037.
4) 5-(5-Phospho-D-ribosylaminoformimino)-1-(5-phosphoribosyl)-imidazole-4-carboxamide <=> N-(5'-Phospho-D-1'-ribulosylformimino)-5-amino-1-(5''-phospho-D-ribosyl)-4-imidazolecarboxamide (R04640, EC 5.3.1.16). Catalysed by phosphoribosylformimino-5-aminoimidazole carboxamide ribotide isomerase: hisA (GUC32_07630).
5) N-(5'-Phospho-D-1'-ribulosylformimino)-5-amino-1-(5''-phospho-D-ribosyl)-4-imidazolecarboxamide => D-erythro-1-(Imidazol-4-yl)glycerol 3-phosphate. N-(5'-Phospho-D-1'-ribulosylformimino)-5-amino-1-(5''-phospho-D-ribosyl)-4-imidazolecarboxamide + L-Glutamine <=> D-erythro-1-(Imidazol-4-yl)glycerol 3-phosphate + 1-(5'-Phosphoribosyl)-5-amino-4-imidazolecarboxamide + L-Glutamate (R04558, EC 4.3.2.10). Catalysed by imidazole glycerol-phosphate synthase subunit HisF: hisF (GUC32_07625); imidazole glycerol-phosphate synthase subunit HisH: hisH (GUC32_07635).
6) D-erythro-1-(Imidazol-4-yl)glycerol 3-phosphate => 3-(Imidazol-4-yl)-2-oxopropyl phosphate. D-erythro-1-(Imidazol-4-yl)glycerol 3-phosphate <=> 3-(Imidazol-4-yl)-2-oxopropyl phosphate + H2O (R03457, EC 4.2.1.19). Catalysed by imidazoleglycerol-phosphate dehydratase / histidinol-phosphatase: hisB (GUC32_07640).
7) 3-(Imidazol-4-yl)-2-oxopropyl phosphate <=> L-Histidinol phosphate. L-Histidinol phosphate + 2-Oxoglutarate <=> 3-(Imidazol-4-yl)-2-oxopropyl phosphate + L-Glutamate (R03243, EC 2.6.1.9). Catalysed by histidinol-phosphate aminotransferase: hisC (GUC32_07645).
8) L-Histidinol phosphate => L-Histidinol. L-Histidinol phosphate + H2O <=> L-Histidinol + Orthophosphate (R03013, EC 3.1.3.15). Catalysed by imidazoleglycerol-phosphate dehydratase / histidinol-phosphatase: hisB.
9) L-Histidinol => L-Histidinal. L-Histidinol + NAD+ <=> L-Histidinal + NADH + H+ (R03012, EC 1.1.1.23). Catalysed by histidinol dehydrogenase: hisD (GUC32_07650).
10) L-Histidinal => L-Histidine. L-Histidinal + H2O + NAD+ <=> L-Histidine + NADH + H+ (R01163, EC 1.1.1.23). Catalysed by histidinol dehydrogenase: hisD.

Reaction sequence 2 (genes listed for only part of it)
1) L-Histidine => Urocanate. L-Histidine <=> Urocanate + Ammonia (R01168, EC 4.3.1.3). Catalysed by histidine ammonia-lyase: hutH (GUC32_03665).
2) Urocanate => 4-Imidazolone-5-propanoate. 4-Imidazolone-5-propanoate <=> Urocanate + H2O (R02914, EC 4.2.1.49). Catalysed by urocanate hydratase: hutU (GUC32_03670).
3) 4-Imidazolone-5-propanoate => N-Formimino-L-glutamate. Reaction R02288.
4) N-Formimino-L-glutamate => N-Formyl-L-glutamate. Reaction R02286.
5) N-Formyl-L-glutamate => L-Glutamate. N-Formyl-L-glutamate + H2O <=> Formate + L-Glutamate (R00525, EC 3.5.1.68). Catalysed by N-formylglutamate deformylase: hutG (GUC32_10215).

Further reactions
* L-Glutamate + L-Cysteine => gamma-L-Glutamyl-L-cysteine. ATP + L-Glutamate + L-Cysteine <=> ADP + Orthophosphate + gamma-L-Glutamyl-L-cysteine (R00894, EC 6.3.2.2). Catalysed by glutamate---cysteine ligase: gshA (GUC32_03905).

The pathway described above: Histidine metabolism - Serratia sp. NGAS9
KEGG pathway sern00340
Class: Metabolism > Amino acid metabolism

Modules complete in this genome
* Histidine biosynthesis, PRPP => histidine (M00026)
* Histidine degradation, histidine => N-formiminoglutamate => glutamate (M00045)
